Results_151012_ethanol_0.25_iMM904_NADcorrected_1127_FTHFLm_YPEtoh (tlawrence3/Tasmanian-Devil): Fatty acid elongation
Organism: Saccharomyces cerevisiae S288C
6 reactions and 4 genes.
The model file names no subsystems; reactions are grouped by the subsystem or pathway that their identifiers have in BiGG, VMH, KEGG or MetaCyc, so a group may be only a fragment of its pathway.

1. Fatty acyl CoA synthase  n C80CoA   lumped reaction, EC 2.3.1.86
   Acetyl_CoA + 9 H + 3 Malonyl_CoA + 6 Nicotinamide adenine dinucleotide phosphate reduced -> 3 CO2 + 3 Coenzyme_A + 3 H2O + 6 NADP+ + Octanoyl CoA n C80CoA  (cytosol)
   Genes: ACB1 and ACC1 and (FAS1 and FAS2)

2. Fatty acyl CoA synthase  n C100CoA, EC 2.3.1.86
   3 H + Malonyl_CoA + 2 Nicotinamide adenine dinucleotide phosphate reduced + Octanoyl CoA n C80CoA -> CO2 + Coenzyme_A + Decanoyl CoA n C100CoA + H2O + 2 NADP+  (cytosol)
   Genes: ACB1 and ACC1 and (FAS1 and FAS2)

3. Fatty acyl CoA synthase  n C120CoA, EC 2.3.1.86
   Decanoyl CoA n C100CoA + 3 H + Malonyl_CoA + 2 Nicotinamide adenine dinucleotide phosphate reduced -> CO2 + Coenzyme_A + Dodecanoyl CoA n C120CoA + H2O + 2 NADP+  (cytosol)
   Genes: ACB1 and ACC1 and (FAS1 and FAS2)

4. Fatty acyl CoA synthase  n C140CoA, EC 2.3.1.86
   Dodecanoyl CoA n C120CoA + 3 H + Malonyl_CoA + 2 Nicotinamide adenine dinucleotide phosphate reduced -> CO2 + Coenzyme_A + H2O + 2 NADP+ + Tetradecanoyl CoA n C140CoA  (cytosol)
   Genes: ACB1 and ACC1 and (FAS1 and FAS2)

5. Fatty acyl CoA synthase  n C160CoA, EC 2.3.1.86
   3 H + Malonyl_CoA + 2 Nicotinamide adenine dinucleotide phosphate reduced + Tetradecanoyl CoA n C140CoA -> CO2 + Coenzyme_A + H2O + 2 NADP+ + Palmitoyl CoA n C160CoA  (cytosol)
   Genes: ACB1 and ACC1 and (FAS1 and FAS2)

6. Fatty acyl CoA synthase  n C180CoA, EC 2.3.1.86
   3 H + Malonyl_CoA + 2 Nicotinamide adenine dinucleotide phosphate reduced + Palmitoyl CoA n C160CoA -> CO2 + Coenzyme_A + H2O + 2 NADP+ + Stearoyl CoA n C180CoA  (cytosol)
   Genes: ACB1 and ACC1 and (FAS1 and FAS2)